AlgaGEM (anvasquezre/cobrapy_pipeline): Glyoxylate and dicarboxylate metabolism
Organism: an organism or community that the file does not name
25 reactions and 21 genes.

reaction | equation | compartment | EC | gene rule | PMID
R00342_c: malate dehydrogenase, cytosolic, putative | (S)-Malate_c + NAD+ <=> Oxaloacetate_c + NADH + H+_c | cytosol | 1.1.1.37 | CHLREDRAFT_126023 or CHLREDRAFT_137163 or CHLREDRAFT_158129 or CHLREDRAFT_60444 | -
R01220_c: tetrahydrofolate dehydrogenase/cyclohydrolase, putative | 5,10-Methylenetetrahydrofolate + NADP+ <=> 5,10-Methenyltetrahydrofolate + NADPH + H+_c | cytosol | 1.5.1.5, 3.5.4.9 | At2g38660 or At3g12290 | -
R01655_c: formate--tetrahydrofolate ligase / 10-formyltetrahydrofolate synthetase (THFS) | 5,10-Methenyltetrahydrofolate + H2O_c <=> 10-Formyltetrahydrofolate + H+_c | cytosol | 6.3.4.3 | CHLREDRAFT_127560 or CHLREDRAFT_194856 | -
R00943_c: formate--tetrahydrofolate ligase / 10-formyltetrahydrofolate synthetase (THFS) | Tetrahydrofolate + Formate + ATP_c <=> ADP_c + Orthophosphate_c + 10-Formyltetrahydrofolate | cytosol | 6.3.4.3 | CHLREDRAFT_127560 or CHLREDRAFT_194856 | -
R00944_c: formyltetrahydrofolate deformylase, putative | 10-Formyltetrahydrofolate + H2O_c => Formate + Tetrahydrofolate | cytosol | 3.5.1.10 | CHLREDRAFT_111421 | -
R00351_c: citrate synthase, glyoxysomal, putative | Acetyl-CoA + H2O_c + Oxaloacetate_c => Citrate_c + CoA_c | cytosol | 2.3.3.1 | CHLREDRAFT_194915 or CHLREDRAFT_24263 | -
R00342_m: malate dehydrogenase, cytosolic, putative | (S)-Malate_m + NAD+ <=> Oxaloacetate_m + NADH + H+_m | mitochondrion | 1.1.1.37 | CHLREDRAFT_126023 or CHLREDRAFT_137163 or CHLREDRAFT_158129 or CHLREDRAFT_60444 | -
R00351_m: citrate synthase, glyoxysomal, putative | Acetyl-CoA + H2O_m + Oxaloacetate_m => Citrate_m + CoA_m | mitochondrion | 2.3.3.1 | CHLREDRAFT_194915 or CHLREDRAFT_24263 | -
R00342_p: malate dehydrogenase, cytosolic, putative | (S)-Malate_p + NAD+ <=> Oxaloacetate_p + NADH + H+_p | plastid | 1.1.1.37 | CHLREDRAFT_126023 or CHLREDRAFT_137163 or CHLREDRAFT_158129 or CHLREDRAFT_60444 | -
R00019_p: ferredoxin hydrogenase | 2 Reduced ferredoxin + 2 H+_p <=> Hydrogen + 2 Oxidized ferredoxin | plastid | 1.12.7.2 | - | -
R00475_x: (S)-2-hydroxy-acid oxidase, peroxisomal, putative / glycolate oxidase, putative / short chain alpha-hydroxy acid oxidase, putative | Glycolate + Oxygen_x => Glyoxylate + H2O2_x | peroxisome | 1.1.3.15 | CHLREDRAFT_127775 | -
R00472_x: malate synthase, putative | Acetyl-CoA + H2O_x + Glyoxylate => (S)-Malate_x + CoA_x | peroxisome | 2.3.3.9 | CHLREDRAFT_196328 | -
R00342_x: malate dehydrogenase, cytosolic, putative | (S)-Malate_x + NAD+_x <=> Oxaloacetate_x + NADH_x + H+_x | peroxisome | 1.1.1.37 | CHLREDRAFT_126023 or CHLREDRAFT_137163 or CHLREDRAFT_158129 or CHLREDRAFT_60444 | -
R00351_x: citrate synthase, glyoxysomal, putative | Acetyl-CoA + H2O_x + Oxaloacetate_x => Citrate_x + CoA_x | peroxisome | 2.3.3.1 | CHLREDRAFT_194915 or CHLREDRAFT_24263 | -
R01325_x: aconitate hydratase, cytoplasmic, putative / citrate hydro-lyase/aconitase, putative | Citrate_x <=> cis-Aconitate + H2O_x | peroxisome | 4.2.1.3 | CHLREDRAFT_129025 | -
R01900_x: aconitate hydratase, cytoplasmic, putative / citrate hydro-lyase/aconitase, putative | cis-Aconitate + H2O_x <=> Isocitrate_x | peroxisome | 4.2.1.3 | CHLREDRAFT_129025 | -
R00479_x: isocitrate lyase, putative | Isocitrate_x => Succinate_x + Glyoxylate | peroxisome | 4.1.3.1 | CHLREDRAFT_191668 | -
R00476N_m: glycolate dehydrogenase | Glycolate_m + NAD+ => Glyoxylate + NADH + H+_m | mitochondrion | 1.1.99.14 | - | -
R00524_c: formamidase  [SP:A8JBG4_CHLRE] | Formamide + H2O_c => Formate + NH3_c | cytosol | - | CHLREDRAFT_132166 | -
R01514_p: glycerate kinase | ATP_p + D-Glycerate_p <=> ADP_p + 3-Phospho-D-glycerate_p | plastid | 2.7.1.31 | AT1G80380 | -
R03140_c: ribulose bisphosphate carboxylase small chain 1A / RuBisCO small subunit 1A (RBCS-1A) (ATS1A) | D-Ribulose 1,5-bisphosphate + Oxygen_c => 3-Phospho-D-glycerate_c + 2-Phosphoglycolate | cytosol | 4.1.1.39 | CHLREDRAFT_108283 or CHLREDRAFT_82986 or ChreCp049 | - Closed in the default model.
R01334_c: phosphoglycolate phosphatase | 2-Phosphoglycolate + H2O_c => Glycolate_c + Orthophosphate_c | cytosol | 3.1.3.18 | nf | -
R00475_c: (S)-2-hydroxy-acid oxidase, peroxisomal, putative / glycolate oxidase, putative / short chain alpha-hydroxy acid oxidase, putative | Glycolate_c + Oxygen_c => Glyoxylate + H2O2 | cytosol | 1.1.3.15 | CHLREDRAFT_127775 | -
R03140_p: ribulose bisphosphate carboxylase small chain 1A / RuBisCO small subunit 1A (RBCS-1A) (ATS1A) | D-Ribulose 1,5-bisphosphate + Oxygen_p => 3-Phospho-D-glycerate_p + 2-Phosphoglycolate | plastid | 4.1.1.39 | CHLREDRAFT_108283 or CHLREDRAFT_82986 or ChreCp049 | -
R01334_p: phosphoglycolate phosphatase | 2-Phosphoglycolate + H2O_p => Glycolate_p + Orthophosphate_p | plastid | 3.1.3.18 | nf | -

Genes: CHLREDRAFT_126023, CHLREDRAFT_137163, CHLREDRAFT_158129, CHLREDRAFT_60444, CHLREDRAFT_194915, CHLREDRAFT_24263, CHLREDRAFT_196328, CHLREDRAFT_127775, CHLREDRAFT_191668, CHLREDRAFT_132166, CHLREDRAFT_127560, CHLREDRAFT_194856, CHLREDRAFT_111421, At2g38660, At3g12290, CHLREDRAFT_129025, nf, AT1G80380, CHLREDRAFT_108283, CHLREDRAFT_82986, ChreCp049